Tryptophan metabolism in Thermoanaerobacter italicus (strain DSM 9252 / Ab9)
Subsystem of Path2Models BMID000000140924, a genome-scale metabolic model of Thermoanaerobacter italicus (strain DSM 9252 / Ab9). It holds 6 reactions and 3 genes.
The model assigns no subsystems; reactions are grouped by the KEGG pathway of their KEGG reaction, so a group may be only a fragment of its pathway. Arrows are two-way because the pipeline did not curate directions.

reaction | equation | compartment | EC | gene rule | PMID
MNXR9861_i: N-Formylanthranilate amidohydrolase | H2O + N-formylanthranilate <=> H(+) + anthranilate + formate | intracellular | 3.5.1.9 | Thit_0966 | -
MNXR2258_i: N-Formyl-L-kynurenine amidohydrolase | H(+) + L-kynurenine zwitterion + formate <=> N-formyl-L-kynurenine zwitterion + H2O | intracellular | 3.5.1.9 | Thit_0966 | -
MNXR9863_i: Aryl-formylamine amidohydrolase | H2O + 5-hydroxy-N-formylkynurenine <=> H(+) + 5-hydroxy-L-kynurenine + formate | intracellular | 3.5.1.9 | Thit_0966 | -
MNXR55042_i: Indole-3-acetamide amidohydrolase | H2O + indole-3-acetamide <=> NH4(+) + indole-3-acetate | intracellular | 3.5.1.4 | Thit_1709 or MetaCyc_GHTM_611_MONOMER | -
MNXR4558_i: R04293 | H2O + quinolinate(2-) <=> cis,cis-2-amino-3-(3-oxoprop-1-enyl)but-2-enedioate | intracellular | - | - | -
MNXR1863_i: (S)-3-Hydroxybutanoyl-CoA hydro-lyase | H2O + crotonoyl-CoA(4-) <=> (S)-3-hydroxybutanoyl-CoA(4-) | intracellular | 4.2.1.-, 4.2.1.116, 4.2.1.17, 4.2.1.55 | - | -

Genes: Thit_0966, Thit_1709, MetaCyc_GHTM_611_MONOMER